# Cardiolipin Biosynthesis CL(i-15:0/i-17:0/18:0/i-24:0) (PW477694)

Organism: Homo sapiens
Category: Metabolic

## Description
Cardiolipin (CL) is an important component of the inner mitochondrial membrane where it constitutes about 20% of the total lipid composition. It is essential for the optimal function of numerous enzymes that are involved in mitochondrial energy metabolism (Wikipedia). Cardiolipin biosynthesis occurs mainly in the mitochondria, but there also exists an alternative synthesis route for CDP-diacylglycerol that takes place in the endoplasmic reticulum. This second route may supplement this pathway. All membrane-localized enzymes are coloured dark green in the image. First, dihydroxyacetone phosphate (or glycerone phosphate) from glycolysis is used by the cytosolic enzyme glycerol-3-phosphate dehydrogenase [NAD(+)] to synthesize sn-glycerol 3-phosphate. Second, the mitochondrial outer membrane enzyme glycerol-3-phosphate acyltransferase esterifies an acyl-group to the sn-1 position of sn-glycerol 3-phosphate to form 1-acyl-sn-glycerol 3-phosphate (lysophosphatidic acid or LPA). Third, the enzyme 1-acyl-sn-glycerol-3-phosphate acyltransferase converts LPA into phosphatidic acid (PA or 1,2-diacyl-sn-glycerol 3-phosphate) by esterifying an acyl-group to the sn-2 position of the glycerol backbone. PA is then transferred to the inner mitochondrial membrane to continue cardiolipin synthesis. Fourth, magnesium-dependent phosphatidate cytidylyltransferase catalyzes the conversion of PA into CDP-diacylglycerol. Fifth, CDP-diacylglycerol--glycerol-3-phosphate 3-phosphatidyltransferase synthesizes phosphatidylglycerophosphate (PGP). Sixth, phosphatidylglycerophosphatase and protein-tyrosine phosphatase dephosphorylates PGP to form phosphatidylglycerol (PG). Last, cardiolipin synthase catalyzes the synthesis of cardiolipin by transferring a phosphatidyl group from a second CDP-diacylglycerol to PG. It requires a divalent metal cation cofactor.

## Reactions among these elements
1. Dihydroxyacetone phosphate + NADH => Glycerol 3-phosphate + NAD; enzyme: Glycerol-3-phosphate dehydrogenase [NAD(+)], cytoplasmic (GPD1)
2. Isopentadecanoyl-CoA + Glycerol 3-phosphate => Coenzyme A + LysoPA(i-15:0/0:0); enzyme: Glycerol-3-phosphate acyltransferase

## Proteins
Glycerol-3-phosphate dehydrogenase [NAD(+)], cytoplasmic (GPD1, P21695); 1-Acyl-sn-glycerol-3-phosphate acyltransferase epsilon (AGPAT5, Q9NUQ2); Phosphatidate cytidylyltransferase 2 (CDS2, O95674); CDP-diacylglycerol--glycerol-3-phosphate 3-phosphatidyltransferase, mitochondrial (PGS1, Q32NB8); Phosphatidylglycerophosphatase and protein-tyrosine phosphatase 1 (PTPMT1, Q8WUK0); Cardiolipin synthase (CRLS1, Q9UJA2); Glycerol-3-phosphate acyltransferase

## Genes in the diagram
GPAM

## Metabolites
CDP-DG(i-15:0/i-17:0); Coenzyme A; Cytidine monophosphate; Cytidine triphosphate; Dihydroxyacetone phosphate; Glycerol 3-phosphate; Hydrogen Ion; Isoheptadecanoyl-CoA; Isopentadecanoyl-CoA; LysoPA(i-15:0/0:0); NAD; NADH; PA(i-15:0/i-17:0); PG(16:0/16:0); Phosphate; Pyrophosphate; Water

## References
PMID 16678169, PMID 21173190, PMID 22409430, PMID 18238778